Lactobacillus acidophilus CIP 76.13 (Tjmoutinho/Lactobacillus): Vitamin B6 metabolism
Organism: Lactobacillus acidophilus DSM 20079 = JCM 1132 = NBRC 13951 = CIP 76.13
6 reactions and 4 genes.
The model file names no subsystems; reactions are grouped by the subsystem or pathway that their identifiers have in BiGG, VMH, KEGG or MetaCyc, so a group may be only a fragment of its pathway.

reaction | equation | compartment | EC | gene rule | PMID
D-erythrose 4-phosphate:NAD+ oxidoreductase | H2O + NAD + D-Erythrose4-phosphate → NADH + 2 H+ + 4-Phosphoerythronate | cytosol | 1.2.1.72 | 1226675_._3_._peg_._981 | -
ATP:pyridoxal 5'-phosphotransferase | ATP + Pyridoxal ⇌ ADP + Pyridoxal phosphate + H+ | cytosol | 2.7.1.35 | 1226675_._3_._peg_._1281 or 1226675_._3_._peg_._1483 | -
O-Phospho-4-hydroxy-L-threonine phospho-lyase (adding water) | H2O + 4-(Phosphonooxy)-threonine → Phosphate + 4-Hydroxy-L-threonine | cytosol | 4.2.3.1 | 1226675_._3_._peg_._1485 | -
ATP:pyridoxine 5'-phosphotransferase | ATP + Pyridoxol ⇌ ADP + H+ + Pyridoxine phosphate | cytosol | 2.7.1.-, 2.7.1.35 | 1226675_._3_._peg_._1281 or 1226675_._3_._peg_._1483 | -
ATP:pyridoxal 5'-phosphotransferase | ATP + PM ⇌ ADP + H+ + Pyridoxamine phosphate | cytosol | 2.7.1.35 | 1226675_._3_._peg_._1281 or 1226675_._3_._peg_._1483 | -
Pyridoxal 5-phosphate synthase | L-Glutamine + Glyceraldehyde3-phosphate + D-Ribulose5-phosphate → 3 H2O + Phosphate + Pyridoxal phosphate + L-Glutamate + H+ | cytosol | - | - | -